Pathway: Biosynthesis of secondary metabolites - Paenarthrobacter sp. YJN-5
KEGG pathway payj01110
Organism: Paenarthrobacter sp. YJN-5 (Prokaryotes > Bacteria > Actinomycetota > Paenarthrobacter)
Genes are placed on KEGG's reference pathway by orthology. The organism may not use every step.
Only part of this genome's gene assignments is listed here.
Class: Pathway map

Valine/isoleucine biosynthesis, pyruvate => valine / 2-oxobutanoate => isoleucine (module M00019, complete in this genome):
1. Pyruvate <=> (S)-2-Acetolactate. (S)-2-Acetolactate + CO2 <=> 2 Pyruvate (R00226, EC 2.2.1.6). Catalysed by acetolactate synthase I/II/III large subunit: HMI59_17890; acetolactate synthase I/III small subunit: ilvN (HMI59_08510).
2. (S)-2-Acetolactate <=> 3-Hydroxy-3-methyl-2-oxobutanoic acid (R05071, EC 1.1.1.86). Catalysed by ketol-acid reductoisomerase: ilvC (HMI59_08515).
3. 3-Hydroxy-3-methyl-2-oxobutanoic acid <=> (R)-2,3-Dihydroxy-3-methylbutanoate. (R)-2,3-Dihydroxy-3-methylbutanoate + NADP+ <=> 3-Hydroxy-3-methyl-2-oxobutanoic acid + NADPH + H+ (R04440, EC 1.1.1.86). Catalysed by ketol-acid reductoisomerase: ilvC.
* Alternative to steps 2-3: (S)-2-Acetolactate => (R)-2,3-Dihydroxy-3-methylbutanoate. (R)-2,3-Dihydroxy-3-methylbutanoate + NADP+ <=> (S)-2-Acetolactate + NADPH + H+ (R04439, EC 1.1.1.86). Catalysed by ketol-acid reductoisomerase: ilvC.
4. (R)-2,3-Dihydroxy-3-methylbutanoate <=> 3-Methyl-2-oxobutanoic acid. (R)-2,3-Dihydroxy-3-methylbutanoate <=> 3-Methyl-2-oxobutanoic acid + H2O (R04441, EC 4.2.1.9). Catalysed by dihydroxy-acid dehydratase: ilvD (HMI59_08500), ilvD (HMI59_18455).
5. 3-Methyl-2-oxobutanoic acid <=> L-Valine. L-Valine + 2-Oxoglutarate <=> 3-Methyl-2-oxobutanoic acid + L-Glutamate (R01214, EC 2.6.1.42). Catalysed by branched-chain amino acid aminotransferase: HMI59_08565.
6. New starting compound: 2-Oxobutanoate <=> (S)-2-Aceto-2-hydroxybutanoate. Pyruvate + 2-Oxobutanoate <=> (S)-2-Aceto-2-hydroxybutanoate + CO2 (R08648, EC 2.2.1.6). Catalysed by acetolactate synthase I/II/III large subunit: HMI59_17890; acetolactate synthase I/III small subunit: ilvN.
7. (S)-2-Aceto-2-hydroxybutanoate <=> (R)-3-Hydroxy-3-methyl-2-oxopentanoate (R05069, EC 1.1.1.86). Catalysed by ketol-acid reductoisomerase: ilvC.
8. (R)-3-Hydroxy-3-methyl-2-oxopentanoate <=> (R)-2,3-Dihydroxy-3-methylpentanoate. (R)-2,3-Dihydroxy-3-methylpentanoate + NADP+ <=> (R)-3-Hydroxy-3-methyl-2-oxopentanoate + NADPH + H+ (R05068, EC 1.1.1.86). Catalysed by ketol-acid reductoisomerase: ilvC.
9. (R)-2,3-Dihydroxy-3-methylpentanoate <=> (S)-3-Methyl-2-oxopentanoic acid. (R)-2,3-Dihydroxy-3-methylpentanoate <=> (S)-3-Methyl-2-oxopentanoic acid + H2O (R05070, EC 4.2.1.9). Catalysed by dihydroxy-acid dehydratase: ilvD.
10. (S)-3-Methyl-2-oxopentanoic acid <=> L-Isoleucine. L-Isoleucine + 2-Oxoglutarate <=> (S)-3-Methyl-2-oxopentanoic acid + L-Glutamate (R02199, EC 2.6.1.42). Catalysed by branched-chain amino acid aminotransferase: HMI59_08565.

Histidine biosynthesis, PRPP => histidine (module M00026, complete in this genome):
1. 5-Phospho-alpha-D-ribose 1-diphosphate <=> 1-(5-Phospho-D-ribosyl)-ATP. Reaction R01071.
2. 1-(5-Phospho-D-ribosyl)-ATP <=> Phosphoribosyl-AMP. Reaction R04035.
3. Phosphoribosyl-AMP <=> 5-(5-Phospho-D-ribosylaminoformimino)-1-(5-phosphoribosyl)-imidazole-4-carboxamide. Phosphoribosyl-AMP + H2O <=> 5-(5-Phospho-D-ribosylaminoformimino)-1-(5-phosphoribosyl)-imidazole-4-carboxamide (R04037, EC 3.5.4.19). Catalysed by phosphoribosyl-AMP cyclohydrolase: hisI (HMI59_12800).
4. 5-(5-Phospho-D-ribosylaminoformimino)-1-(5-phosphoribosyl)-imidazole-4-carboxamide <=> N-(5'-Phospho-D-1'-ribulosylformimino)-5-amino-1-(5''-phospho-D-ribosyl)-4-imidazolecarboxamide (R04640, EC 5.3.1.16). Catalysed by phosphoribosyl isomerase A: priA (HMI59_13820).
5. N-(5'-Phospho-D-1'-ribulosylformimino)-5-amino-1-(5''-phospho-D-ribosyl)-4-imidazolecarboxamide <=> D-erythro-1-(Imidazol-4-yl)glycerol 3-phosphate. N-(5'-Phospho-D-1'-ribulosylformimino)-5-amino-1-(5''-phospho-D-ribosyl)-4-imidazolecarboxamide + L-Glutamine <=> D-erythro-1-(Imidazol-4-yl)glycerol 3-phosphate + 1-(5'-Phosphoribosyl)-5-amino-4-imidazolecarboxamide + L-Glutamate (R04558, EC 4.3.2.10). Catalysed by imidazole glycerol-phosphate synthase subunit HisF: hisF (HMI59_12810); imidazole glycerol-phosphate synthase subunit HisH: hisH (HMI59_13830).
6. D-erythro-1-(Imidazol-4-yl)glycerol 3-phosphate <=> 3-(Imidazol-4-yl)-2-oxopropyl phosphate. D-erythro-1-(Imidazol-4-yl)glycerol 3-phosphate <=> 3-(Imidazol-4-yl)-2-oxopropyl phosphate + H2O (R03457, EC 4.2.1.19). Catalysed by imidazoleglycerol-phosphate dehydratase: hisB (HMI59_13835).
7. 3-(Imidazol-4-yl)-2-oxopropyl phosphate <=> L-Histidinol phosphate. Reaction R03243.
8. L-Histidinol phosphate <=> L-Histidinol. L-Histidinol phosphate + H2O <=> L-Histidinol + Orthophosphate (R03013, EC 3.1.3.15). Catalysed by histidinol-phosphatase: hisN (HMI59_07875).
9. L-Histidinol <=> L-Histidinal. L-Histidinol + NAD+ <=> L-Histidinal + NADH + H+ (R03012, EC 1.1.1.23). Catalysed by histidinol dehydrogenase: hisD (HMI59_13285).
10. L-Histidinal <=> L-Histidine. L-Histidinal + H2O + NAD+ <=> L-Histidine + NADH + H+ (R01163, EC 1.1.1.23). Catalysed by histidinol dehydrogenase: hisD.

Shikimate pathway, phosphoenolpyruvate + erythrose-4P => chorismate (module M00022, complete in this genome):
1. Phosphoenolpyruvate + D-Erythrose 4-phosphate <=> 2-Dehydro-3-deoxy-D-arabino-heptonate 7-phosphate. Phosphoenolpyruvate + D-Erythrose 4-phosphate + H2O <=> 2-Dehydro-3-deoxy-D-arabino-heptonate 7-phosphate + Orthophosphate (R01826, EC 2.5.1.54). Catalysed by 3-deoxy-7-phosphoheptulonate synthase: HMI59_04720, HMI59_13440.
2. 2-Dehydro-3-deoxy-D-arabino-heptonate 7-phosphate <=> 3-Dehydroquinate. Reaction R03083.
3. 3-Dehydroquinate <=> 3-Dehydroshikimate. 3-Dehydroquinate <=> 3-Dehydroshikimate + H2O (R03084, EC 4.2.1.10). Catalysed by 3-dehydroquinate dehydratase II: aroQ (HMI59_04060).
4. 3-Dehydroshikimate <=> Shikimate. Reaction R02413.
5. Shikimate <=> Shikimate 3-phosphate. Reaction R02412.
6. Shikimate 3-phosphate <=> 5-O-(1-Carboxyvinyl)-3-phosphoshikimate. Phosphoenolpyruvate + Shikimate 3-phosphate <=> Orthophosphate + 5-O-(1-Carboxyvinyl)-3-phosphoshikimate (R03460, EC 2.5.1.19). Catalysed by 3-phosphoshikimate 1-carboxyvinyltransferase: aroA (HMI59_07885).
7. 5-O-(1-Carboxyvinyl)-3-phosphoshikimate <=> Chorismate. 5-O-(1-Carboxyvinyl)-3-phosphoshikimate <=> Chorismate + Orthophosphate (R01714, EC 4.2.3.5). Catalysed by chorismate synthase: aroC (HMI59_10475).

C10-C20 isoprenoid biosynthesis, bacteria (module M00364, complete in this genome):
1. Dimethylallyl diphosphate + Isopentenyl diphosphate <=> Geranyl diphosphate. Dimethylallyl diphosphate + Isopentenyl diphosphate <=> Diphosphate + Geranyl diphosphate (R01658, EC 2.5.1.1). Catalysed by geranylgeranyl diphosphate synthase, type II: HMI59_19640.
2. Geranyl diphosphate + Isopentenyl diphosphate <=> trans,trans-Farnesyl diphosphate. Geranyl diphosphate + Isopentenyl diphosphate <=> Diphosphate + trans,trans-Farnesyl diphosphate (R02003, EC 2.5.1.10). Catalysed by geranylgeranyl diphosphate synthase, type II: HMI59_19640.
3. trans,trans-Farnesyl diphosphate + Isopentenyl diphosphate <=> Geranylgeranyl diphosphate. trans,trans-Farnesyl diphosphate + Isopentenyl diphosphate <=> Diphosphate + Geranylgeranyl diphosphate (R02061, EC 2.5.1.29). Catalysed by geranylgeranyl diphosphate synthase, type II: HMI59_19640.

Leucine biosynthesis, 2-oxoisovalerate => 2-oxoisocaproate (module M00432, complete in this genome):
1. 3-Methyl-2-oxobutanoic acid + Acetyl-CoA <=> alpha-Isopropylmalate. alpha-Isopropylmalate + CoA <=> Acetyl-CoA + 3-Methyl-2-oxobutanoic acid + H2O (R01213, EC 2.3.3.13). Catalysed by 2-isopropylmalate synthase: leuA (HMI59_10720).
2. alpha-Isopropylmalate <=> (2R,3S)-3-Isopropylmalate. alpha-Isopropylmalate <=> 2-Isopropylmaleate + H2O (R03968, EC 4.2.1.33). Catalysed by 3-isopropylmalate/(R)-2-methylmalate dehydratase large subunit: leuC (HMI59_08620); 3-isopropylmalate/(R)-2-methylmalate dehydratase small subunit: leuD (HMI59_08625). Then: (2R,3S)-3-Isopropylmalate <=> 2-Isopropylmaleate + H2O (R04001, EC 4.2.1.33). Catalysed by 3-isopropylmalate/(R)-2-methylmalate dehydratase large subunit: leuC; 3-isopropylmalate/(R)-2-methylmalate dehydratase small subunit: leuD.
3. (2R,3S)-3-Isopropylmalate => 4-Methyl-2-oxopentanoate. Reaction R04426 then R01652.

dTDP-L-Rha biosynthesis, Glc-1P => dTDP-L-Rha (module M00793, complete in this genome):
1. D-Glucose 1-phosphate <=> dTDP-glucose. dTTP + D-Glucose 1-phosphate <=> Diphosphate + dTDP-glucose (R02328, EC 2.7.7.24). Catalysed by glucose-1-phosphate thymidylyltransferase: rfbA (HMI59_11050).
2. dTDP-glucose <=> dTDP-4-oxo-6-deoxy-D-glucose. dTDP-glucose <=> dTDP-4-oxo-6-deoxy-D-glucose + H2O (R06513, EC 4.2.1.46). Catalysed by dTDP-glucose 4,6-dehydratase: rfbB (HMI59_11055).
3. dTDP-4-oxo-6-deoxy-D-glucose <=> dTDP-4-dehydro-beta-L-rhamnose. Reaction R06514.
4. dTDP-4-dehydro-beta-L-rhamnose <=> dTDP-L-rhamnose. Reaction R02777.

Heme biosynthesis, plants and bacteria, glutamate => heme (module M00121, partly present):
1. L-Glutamate <=> L-Glutamyl-tRNA(Glu). tRNA(Glu) + L-Glutamate + ATP <=> L-Glutamyl-tRNA(Glu) + Diphosphate + AMP (R05578, EC 6.1.1.17). Catalysed by glutamyl-tRNA synthetase: gluQRS (HMI59_02270), HMI59_08580.
2. L-Glutamyl-tRNA(Glu) <=> (S)-4-Amino-5-oxopentanoate. L-Glutamyl-tRNA(Glu) + NADPH + H+ <=> (S)-4-Amino-5-oxopentanoate + tRNA(Glu) + NADP+ (R04109, EC 1.2.1.70). Catalysed by glutamyl-tRNA reductase: HMI59_07030.
3. (S)-4-Amino-5-oxopentanoate <=> 5-Aminolevulinate. Reaction R02272.
4. 5-Aminolevulinate <=> Porphobilinogen. 2 5-Aminolevulinate <=> Porphobilinogen + 2 H2O (R00036, EC 4.2.1.24). Catalysed by porphobilinogen synthase: hemB (HMI59_07065).
5. Porphobilinogen <=> Hydroxymethylbilane. 4 Porphobilinogen + H2O <=> Hydroxymethylbilane + 4 Ammonia (R00084, EC 2.5.1.61). Catalysed by hydroxymethylbilane synthase: hemC (HMI59_07055).
6. Hydroxymethylbilane <=> Uroporphyrinogen III. Reaction R03165.
7. Uroporphyrinogen III <=> Coproporphyrinogen III. Uroporphyrinogen III <=> Coproporphyrinogen III + 4 CO2 (R03197, EC 4.1.1.37). Catalysed by uroporphyrinogen decarboxylase: hemE (HMI59_07035).
8. Coproporphyrinogen III <=> Protoporphyrinogen IX. Reaction R03220 or R06895.
9. Protoporphyrinogen IX <=> Protoporphyrin. Protoporphyrinogen IX + 3 Oxygen <=> Protoporphyrin + 3 Hydrogen peroxide (R03222, EC 1.3.3.4). Catalysed by protoporphyrinogen/coproporphyrinogen III oxidase: hemG (HMI59_07040).
10. Protoporphyrin <=> Heme. Reaction R00310.

Siroheme biosynthesis, glutamyl-tRNA => siroheme (module M00846, partly present):
1. L-Glutamyl-tRNA(Glu) <=> (S)-4-Amino-5-oxopentanoate. Reaction R04109 (HMI59_07030), as in step 2 of module M00121.
2. (S)-4-Amino-5-oxopentanoate <=> 5-Aminolevulinate. Reaction R02272.
3. 5-Aminolevulinate <=> Porphobilinogen. Reaction R00036 (hemB), as in step 4 of module M00121.
4. Porphobilinogen <=> Hydroxymethylbilane. Reaction R00084 (hemC), as in step 5 of module M00121.
5. Hydroxymethylbilane <=> Uroporphyrinogen III. Reaction R03165.
6. Uroporphyrinogen III <=> Precorrin 2. 2 S-Adenosyl-L-methionine + Uroporphyrinogen III <=> 2 S-Adenosyl-L-homocysteine + Precorrin 2 (R03194, EC 2.1.1.107). Catalysed by uroporphyrin-III C-methyltransferase / precorrin-2 dehydrogenase / sirohydrochlorin ferrochelatase: cobA (HMI59_05535); uroporphyrin-III C-methyltransferase: cobA (HMI59_14805).
7. Precorrin 2 <=> Sirohydrochlorin. Precorrin 2 + NAD+ <=> Sirohydrochlorin + NADH + H+ (R03947, EC 1.3.1.76). Catalysed by uroporphyrin-III C-methyltransferase / precorrin-2 dehydrogenase / sirohydrochlorin ferrochelatase: cobA.
8. Sirohydrochlorin <=> Siroheme. Siroheme + 2 H+ <=> Fe2+ + Sirohydrochlorin (R02864, EC 4.99.1.4). Catalysed by uroporphyrin-III C-methyltransferase / precorrin-2 dehydrogenase / sirohydrochlorin ferrochelatase: cobA.

Trehalose biosynthesis, D-glucose-1P => trehalose (module M00565, partly present):
1. D-Glucose 1-phosphate <=> ADP-glucose. ATP + D-Glucose 1-phosphate <=> Diphosphate + ADP-glucose (R00948, EC 2.7.7.27). Catalysed by glucose-1-phosphate adenylyltransferase: glgC (HMI59_11190).
2. ADP-glucose <=> Amylose. Reaction R02421.
3. Amylose <=> Starch (R02110, EC 2.4.1.18). Catalysed by 1,4-alpha-glucan branching enzyme: HMI59_17250.
4. Starch <=> Maltodextrin. Starch + n H2O <=> (n+1) Maltodextrin (R11261, EC 3.2.1.68). Catalysed by isoamylase: glgX (HMI59_06400).
5. Maltodextrin <=> 1-alpha-D-[(1->4)-alpha-D-Glucosyl](n-1)-alpha-D-glucopyranoside (R01824, EC 5.4.99.15). Catalysed by (1->4)-alpha-D-glucan 1-alpha-D-glucosylmutase: treY (HMI59_06405).
6. 1-alpha-D-[(1->4)-alpha-D-Glucosyl](n-1)-alpha-D-glucopyranoside <=> alpha,alpha-Trehalose. 1-alpha-D-[(1->4)-alpha-D-Glucosyl](n-1)-alpha-D-glucopyranoside + H2O <=> alpha,alpha-Trehalose + Maltodextrin (R11256, EC 3.2.1.141). Catalysed by maltooligosyltrehalose trehalohydrolase: treZ (HMI59_06410).

Glyoxylate cycle (module M00012, partly present):
1. Acetyl-CoA + Oxaloacetate <=> Citrate. Reaction R00351.
2. Citrate <=> cis-Aconitate. Citrate <=> cis-Aconitate + H2O (R01325, EC 4.2.1.3). Catalysed by aconitate hydratase A / 2-methylisocitrate dehydratase: acnA (HMI59_13020).
3. cis-Aconitate <=> Isocitrate. Isocitrate <=> cis-Aconitate + H2O (R01900, EC 4.2.1.3). Catalysed by aconitate hydratase A / 2-methylisocitrate dehydratase: acnA.
4. Isocitrate <=> Glyoxylate. Isocitrate <=> Succinate + Glyoxylate (R00479, EC 4.1.3.1). Catalysed by isocitrate/methylisocitrate lyase: aceA (HMI59_17990).
5. Acetyl-CoA + Glyoxylate <=> (S)-Malate. (S)-Malate + CoA <=> Acetyl-CoA + H2O + Glyoxylate (R00472, EC 2.3.3.9). Catalysed by malate synthase: aceB (HMI59_03880).
6. (S)-Malate <=> Oxaloacetate. Reaction R00342.

Ornithine-ammonia cycle (module M00978, partly present):
1. Ammonia <=> L-Glutamine. Reaction R00253.
2. L-Glutamine <=> Carbamoyl phosphate. 2 ATP + L-Glutamine + HCO3- + H2O <=> 2 ADP + Orthophosphate + L-Glutamate + Carbamoyl phosphate (R00575, EC 6.3.5.5). Catalysed by carbamoyl-phosphate synthase large subunit: carB (HMI59_10535); carbamoyl-phosphate synthase small subunit: carA (HMI59_10530).
3. Carbamoyl phosphate <=> L-Citrulline. Carbamoyl phosphate + L-Ornithine <=> Orthophosphate + L-Citrulline (R01398, EC 2.1.3.3). Catalysed by ornithine carbamoyltransferase: argF (HMI59_13710).
4. L-Citrulline <=> N-(L-Arginino)succinate. Reaction R01954.
5. N-(L-Arginino)succinate <=> L-Arginine. N-(L-Arginino)succinate <=> Fumarate + L-Arginine (R01086, EC 4.3.2.1). Catalysed by argininosuccinate lyase: argH (HMI59_13695).
6. L-Arginine <=> CO2 + Ammonia. Reaction R13308.

Further reactions:
* Acetyl-CoA <=> Acetoacetyl-CoA. 2 Acetyl-CoA <=> CoA + Acetoacetyl-CoA (R00238, EC 2.3.1.9). Catalysed by acetyl-CoA C-acetyltransferase: HMI59_18965.
* Isopentenyl diphosphate <=> Dimethylallyl diphosphate (R01123, EC 5.3.3.2). Catalysed by isopentenyl-diphosphate Delta-isomerase: idi (HMI59_19635).
* Isochorismate <=> 2-Succinyl-5-enolpyruvyl-6-hydroxy-3-cyclohexene-1-carboxylate. Isochorismate + 2-Oxoglutarate <=> 2-Succinyl-5-enolpyruvyl-6-hydroxy-3-cyclohexene-1-carboxylate + CO2 (R08165, EC 2.2.1.9). Catalysed by 2-succinyl-5-enolpyruvyl-6-hydroxy-3-cyclohexene-1-carboxylate synthase: menD (HMI59_05405).
* Glyoxylate + L-Glutamate <=> 2-Oxoglutarate + Glycine. Glycine + 2-Oxoglutarate <=> Glyoxylate + L-Glutamate (R00372, EC 2.6.1.-). Catalysed by 2-aminoadipate transaminase: HMI59_01865.
* Glycine <=> Ammonia. Glycine + Tetrahydrofolate + NAD+ <=> 5,10-Methylenetetrahydrofolate + Ammonia + CO2 + NADH + H+ (R01221, EC 1.4.1.27). Catalysed by glycine cleavage system P protein (glycine dehydrogenase): gcvP (HMI59_01420), gcvP (HMI59_16765), gcvP (HMI59_24780); dihydrolipoyl dehydrogenase: lpdA (HMI59_13180); glycine cleavage system T protein (aminomethyltransferase): gcvT (HMI59_01425), gcvT (HMI59_16760), gcvT (HMI59_24785); glycine cleavage system H protein: gcvH (HMI59_01430), gcvH (HMI59_13505), gcvH (HMI59_16755), gcvH (HMI59_24790).
* GTP <=> 2,5-Diamino-6-(5-phospho-D-ribosylamino)pyrimidin-4(3H)-one. GTP + 4 H2O <=> Formate + 2,5-Diamino-6-(5-phospho-D-ribosylamino)pyrimidin-4(3H)-one + 2 Orthophosphate (R00425, EC 3.5.4.25). Catalysed by GTP cyclohydrolase II: ribA (HMI59_12830).
* 2,5-Diamino-6-(5-phospho-D-ribosylamino)pyrimidin-4(3H)-one <=> 5-Amino-6-(5'-phosphoribosylamino)uracil. 2,5-Diamino-6-(5-phospho-D-ribosylamino)pyrimidin-4(3H)-one + H2O <=> 5-Amino-6-(5'-phosphoribosylamino)uracil + Ammonia (R03459, EC 3.5.4.26). Catalysed by diaminohydroxyphosphoribosylaminopyrimidine deaminase / 5-amino-6-(5-phosphoribosylamino)uracil reductase: ribD (HMI59_12845).
* 5-Amino-6-(5'-phosphoribosylamino)uracil <=> 5-Amino-6-(5'-phospho-D-ribitylamino)uracil. 5-Amino-6-(5'-phospho-D-ribitylamino)uracil + NADP+ <=> 5-Amino-6-(5'-phosphoribosylamino)uracil + NADPH + H+ (R03458, EC 1.1.1.193). Catalysed by diaminohydroxyphosphoribosylaminopyrimidine deaminase / 5-amino-6-(5-phosphoribosylamino)uracil reductase: ribD.
* D-Ribulose 5-phosphate <=> L-3,4-Dihydroxybutan-2-one 4-phosphate. D-Ribulose 5-phosphate <=> L-3,4-Dihydroxybutan-2-one 4-phosphate + Formate (R07281, EC 4.1.99.12). Catalysed by 3,4-dihydroxy 2-butanone 4-phosphate synthase: ribB (HMI59_12835).
* D-Fructose 6-phosphate <=> D-Mannose 6-phosphate. D-Mannose 6-phosphate <=> D-Fructose 6-phosphate (R00772, EC 5.3.1.8). Catalysed by mannose-6-phosphate isomerase: manA (HMI59_15160).
* D-Mannose 6-phosphate <=> D-Mannose 1-phosphate (R01818, EC 5.4.2.8). Catalysed by phosphomannomutase: HMI59_14790.
* 4-(Cytidine 5'-diphospho)-2-C-methyl-D-erythritol <=> 2-Phospho-4-(cytidine 5'-diphospho)-2-C-methyl-D-erythritol. 4-(Cytidine 5'-diphospho)-2-C-methyl-D-erythritol + ATP <=> 2-Phospho-4-(cytidine 5'-diphospho)-2-C-methyl-D-erythritol + ADP (R05634, EC 2.7.1.148). Catalysed by 4-diphosphocytidyl-2-C-methyl-D-erythritol kinase: HMI59_15025.
* 2-C-Methyl-D-erythritol 2,4-cyclodiphosphate <=> 1-Hydroxy-2-methyl-2-butenyl 4-diphosphate. 2-C-Methyl-D-erythritol 2,4-cyclodiphosphate + 2 Reduced ferredoxin <=> 1-Hydroxy-2-methyl-2-butenyl 4-diphosphate + H2O + 2 Oxidized ferredoxin (R08689, EC 1.17.7.1). Catalysed by (E)-4-hydroxy-3-methylbut-2-enyl-diphosphate synthase: ispG (HMI59_14115).
* 2-C-Methyl-D-erythritol 2,4-cyclodiphosphate <=> 1-Hydroxy-2-methyl-2-butenyl 4-diphosphate. 1-Hydroxy-2-methyl-2-butenyl 4-diphosphate + H2O + Oxidized flavodoxin <=> 2-C-Methyl-D-erythritol 2,4-cyclodiphosphate + Reduced flavodoxin (R10859, EC 1.17.7.3). Catalysed by (E)-4-hydroxy-3-methylbut-2-enyl-diphosphate synthase: ispG.
* Anthraniloyl-CoA <=> 2-Methylquinolin-4-ol. Anthraniloyl-CoA + 2 Malonyl-CoA <=> 2-Methylquinolin-4-ol + 3 CO2 + 3 CoA (R12049, EC 2.3.1.-). Catalysed by acyl carrier protein: HMI59_12250.
* 4-Phospho-L-aspartate <=> L-Aspartate 4-semialdehyde. L-Aspartate 4-semialdehyde + Orthophosphate + NADP+ <=> 4-Phospho-L-aspartate + NADPH + H+ (R02291, EC 1.2.1.11). Catalysed by aspartate-semialdehyde dehydrogenase: asd (HMI59_05900).
* L-Aspartate 4-semialdehyde <=> (2S,4S)-4-Hydroxy-2,3,4,5-tetrahydrodipicolinate. L-Aspartate 4-semialdehyde + Pyruvate <=> (2S,4S)-4-Hydroxy-2,3,4,5-tetrahydrodipicolinate + H2O (R10147, EC 4.3.3.7). Catalysed by 4-hydroxy-tetrahydrodipicolinate synthase: HMI59_17570.
* meso-2,6-Diaminoheptanedioate <=> L-Lysine. meso-2,6-Diaminoheptanedioate <=> L-Lysine + CO2 (R00451, EC 4.1.1.20). Catalysed by diaminopimelate decarboxylase: lysA (HMI59_08035).
* L-Serine <=> O-Acetyl-L-serine. L-Serine + Acetyl-CoA <=> O-Acetyl-L-serine + CoA (R00586, EC 2.3.1.30). Catalysed by serine O-acetyltransferase: cysE (HMI59_09830).
* N-(5-Phospho-D-ribosyl)anthranilate <=> 1-(2-Carboxyphenylamino)-1-deoxy-D-ribulose 5-phosphate (R03509, EC 5.3.1.24). Catalysed by phosphoribosyl isomerase A: priA.
* 1-(2-Carboxyphenylamino)-1-deoxy-D-ribulose 5-phosphate <=> Indoleglycerol phosphate. 1-(2-Carboxyphenylamino)-1-deoxy-D-ribulose 5-phosphate <=> Indoleglycerol phosphate + CO2 + H2O (R03508, EC 4.1.1.48). Catalysed by indole-3-glycerol phosphate synthase: trpC (HMI59_12780).
* 3-Methyl-2-oxobutanoic acid <=> 2-Dehydropantoate. 5,10-Methylenetetrahydrofolate + 3-Methyl-2-oxobutanoic acid + H2O <=> Tetrahydrofolate + 2-Dehydropantoate (R01226, EC 2.1.2.11). Catalysed by 3-methyl-2-oxobutanoate hydroxymethyltransferase: panB (HMI59_13260).
* L-Homoserine <=> O-Phospho-L-homoserine. ATP + L-Homoserine <=> ADP + O-Phospho-L-homoserine (R01771, EC 2.7.1.39). Catalysed by homoserine kinase: HMI59_08050.
* Phenylpyruvate <=> L-Phenylalanine. L-Phenylalanine + 2-Oxoglutarate <=> Phenylpyruvate + L-Glutamate (R00694, EC 2.6.1.1). Catalysed by aspartate aminotransferase: HMI59_06020.
* cis-beta-D-Glucosyl-2-hydroxycinnamate <=> cis-2-Hydroxycinnamate. cis-beta-D-Glucosyl-2-hydroxycinnamate + H2O <=> cis-2-Hydroxycinnamate + D-Glucose (R04998, EC 3.2.1.21). Catalysed by beta-glucosidase: HMI59_19565.
* Acetaldehyde <=> Acetate. Acetaldehyde + NADP+ + H2O <=> Acetate + NADPH + H+ (R00711, EC 1.2.1.-). Catalysed by aldehyde dehydrogenase: HMI59_05590.
* Malonyl-CoA <=> Dodecanoyl-[acyl-carrier protein]. Malonyl-CoA + Acetyl-CoA <=> Dodecanoyl-[acyl-carrier protein] (R11671). Catalysed by 3-oxoacyl-[acyl-carrier protein] reductase: HMI59_14845, fabG (HMI59_21140).
* L-Aspartate <=> Oxaloacetate. L-Aspartate + 2-Oxoglutarate <=> Oxaloacetate + L-Glutamate (R00355, EC 2.6.1.1). Catalysed by aspartate aminotransferase: HMI59_06020.
* Phosphoenolpyruvate + Glycerone <=> Pyruvate + Glycerone phosphate (R01012, EC 2.7.1.121). Catalysed by phosphoenolpyruvate---glycerone phosphotransferase subunit DhaK: dhaK (HMI59_20330).
* Pyruvate <=> Phosphoenolpyruvate. ATP + Pyruvate + H2O <=> AMP + Phosphoenolpyruvate + Orthophosphate (R00199, EC 2.7.9.2). Catalysed by pyruvate, water dikinase: ppsA (HMI59_11765), ppsA (HMI59_12330).
* Pyruvate <=> Phosphoenolpyruvate. ATP + Pyruvate <=> ADP + Phosphoenolpyruvate (R00200, EC 2.7.1.40). Catalysed by pyruvate kinase: pyk (HMI59_12750).
* Pyruvate <=> Acetyl-CoA. Pyruvate + CoA + NAD+ <=> Acetyl-CoA + CO2 + NADH + H+ (R00209, EC 1.2.1.104). Catalysed by pyruvate dehydrogenase E1 component subunit alpha: pdhA (HMI59_12265); dihydrolipoyl dehydrogenase: lpdA; pyruvate dehydrogenase E2 component (dihydrolipoyllysine-residue acetyltransferase): HMI59_12255, sucB (HMI59_13185).
* L-Tyrosine <=> 3-(4-Hydroxyphenyl)pyruvate. L-Tyrosine + 2-Oxoglutarate <=> 3-(4-Hydroxyphenyl)pyruvate + L-Glutamate (R00734, EC 2.6.1.1). Catalysed by aspartate aminotransferase: HMI59_06020.
* Dimethylallyl diphosphate <=> tRNA containing 6-isopentenyladenosine. Dimethylallyl diphosphate + tRNA adenine <=> Diphosphate + tRNA containing 6-isopentenyladenosine (R01122, EC 2.5.1.75). Catalysed by tRNA dimethylallyltransferase: miaA (HMI59_13875).
* 2-Oxoglutarate <=> Succinyl-CoA. 2-Oxoglutarate + CoA + NAD+ <=> Succinyl-CoA + CO2 + NADH + H+ (R08549, EC 1.2.1.105). Catalysed by dihydrolipoyl dehydrogenase: lpdA; multifunctional 2-oxoglutarate metabolism enzyme: HMI59_07920.
* L-Glutamate <=> 2-Oxoglutarate. 2 L-Glutamate + NADP+ <=> L-Glutamine + 2-Oxoglutarate + NADPH + H+ (R00114, EC 1.4.1.13). Catalysed by glutamate synthase (NADPH) large chain: gltB (HMI59_12760).
* L-Glutamate <=> N-Acetyl-L-glutamate. Acetyl-CoA + L-Glutamate <=> CoA + N-Acetyl-L-glutamate (R00259, EC 2.3.1.1). Catalysed by glutamate N-acetyltransferase / amino-acid N-acetyltransferase: argJ (HMI59_13725).
* N-Acetyl-L-glutamate <=> N-Acetyl-L-glutamate 5-phosphate. ATP + N-Acetyl-L-glutamate <=> ADP + N-Acetyl-L-glutamate 5-phosphate (R02649, EC 2.7.2.8). Catalysed by acetylglutamate kinase: argB (HMI59_13720).
* Uroporphyrinogen I <=> Coproporphyrinogen I. Uroporphyrinogen I <=> Coproporphyrinogen I + 4 CO2 (R04972, EC 4.1.1.37). Catalysed by uroporphyrinogen decarboxylase: hemE.
* Coproporphyrinogen III <=> Coproporphyrin III. Coproporphyrinogen III + 3 Oxygen <=> Coproporphyrin III + 3 Hydrogen peroxide (R04178, EC 1.3.3.15). Catalysed by protoporphyrinogen/coproporphyrinogen III oxidase: hemG.
* L-Serine <=> O-Phospho-L-serine. O-Phospho-L-serine + H2O <=> L-Serine + Orthophosphate (R00582, EC 3.1.3.3). Catalysed by phosphoserine phosphatase: serB (HMI59_11245).
* O-Phospho-L-serine <=> 3-Phosphonooxypyruvate. O-Phospho-L-serine + 2-Oxoglutarate <=> 3-Phosphonooxypyruvate + L-Glutamate (R04173, EC 2.6.1.52). Catalysed by phosphoserine aminotransferase: HMI59_16625.
* L-Homocysteine <=> L-Methionine. 5-Methyltetrahydrofolate + L-Homocysteine <=> Tetrahydrofolate + L-Methionine (R00946, EC 2.1.1.13). Catalysed by 5-methyltetrahydrofolate--homocysteine methyltransferase: metH (HMI59_01210).
* 2-(2'-Methylthio)ethylmalic acid <=> 3-(2'-Methylthio)ethylmalic acid (R08620, EC 4.2.1.170). Catalysed by 3-isopropylmalate/(R)-2-methylmalate dehydratase large subunit: leuC.
* 2-Oxo-5-methylthiopentanoic acid <=> Homomethionine. 2-Oxo-5-methylthiopentanoic acid + L-Amino acid <=> Homomethionine + 2-Oxo acid (R08622, EC 2.6.1.-). Catalysed by branched-chain amino acid aminotransferase: HMI59_08565.
* L-Homocysteine <=> L-Methionine. S-Methyl-L-methionine + L-Homocysteine <=> 2 L-Methionine (R11063, EC 2.1.1.10). Catalysed by homocysteine S-methyltransferase: mmuM (HMI59_05485).
* D-Glycerate <=> 2-Phospho-D-glycerate. D-Glycerate + ATP <=> 2-Phospho-D-glycerate + ADP (R08572, EC 2.7.1.165). Catalysed by glycerate 2-kinase: HMI59_19400.
* 2-Phospho-D-glycerate <=> Phosphoenolpyruvate. 2-Phospho-D-glycerate <=> Phosphoenolpyruvate + H2O (R00658, EC 4.2.1.11). Catalysed by enolase 1/2/3: eno (HMI59_15350).
* Ammonia <=> L-Glutamine. L-Glutamine + H2O <=> L-Glutamate + Ammonia (R00256, EC 3.5.1.2, 6.3.5.5). Catalysed by carbamoyl-phosphate synthase large subunit: carB; carbamoyl-phosphate synthase small subunit: carA; phosphoribosylformylglycinamidine synthase subunit PurQ / glutaminase: purQ (HMI59_18335).
* ATP + Glycerol <=> ADP + sn-Glycerol 3-phosphate (R00847, EC 2.7.1.30). Catalysed by glycerol kinase: glpK (HMI59_10610).
* ADP <=> ATP. ATP + NDP <=> ADP + Nucleoside triphosphate (R00331, EC 2.7.4.6). Catalysed by nucleoside-diphosphate kinase: ndk (HMI59_10050).
* D-Ribulose 5-phosphate <=> D-Xylulose 5-phosphate (R01529, EC 5.1.3.1). Catalysed by ribulose-phosphate 3-epimerase: rpe (HMI59_12855).
* D-Ribose 5-phosphate <=> D-Ribulose 5-phosphate (R01056, EC 5.3.1.6). Catalysed by ribose 5-phosphate isomerase B: HMI59_00325.
* D-Glyceraldehyde 3-phosphate + Sedoheptulose 7-phosphate <=> D-Erythrose 4-phosphate + D-Fructose 6-phosphate. Sedoheptulose 7-phosphate + D-Glyceraldehyde 3-phosphate <=> D-Erythrose 4-phosphate + D-Fructose 6-phosphate (R08575, EC 2.2.1.2). Catalysed by transaldolase: tal (HMI59_00625), tal (HMI59_11380), tal (HMI59_12465).
* D-Fructose 6-phosphate <=> D-Fructose 1,6-bisphosphate. D-Fructose 1,6-bisphosphate + H2O <=> D-Fructose 6-phosphate + Orthophosphate (R00762, EC 3.1.3.11). Catalysed by fructose-1,6-bisphosphatase II: glpX (HMI59_15170).
* L-2-Aminoadipate <=> 2-Oxoadipate. L-2-Aminoadipate + 2-Oxoglutarate <=> 2-Oxoadipate + L-Glutamate (R01939, EC 2.6.1.39). Catalysed by 2-aminoadipate transaminase: HMI59_01865.
* 2-Oxoadipate <=> Glutaryl-CoA. 2-Oxoadipate + CoA + NAD+ <=> Glutaryl-CoA + CO2 + NADH + H+ (R01933, EC 1.2.1.-). Catalysed by dihydrolipoyl dehydrogenase: lpdA.
* Glutaryl-CoA <=> Crotonoyl-CoA. Glutaryl-CoA + Electron-transferring flavoprotein <=> Crotonoyl-CoA + Reduced electron-transferring flavoprotein + CO2 (R02488, EC 1.3.8.6). Catalysed by glutaryl-CoA dehydrogenase: HMI59_14325.
* alpha-D-Glucose 6-phosphate <=> beta-D-Glucose 6-phosphate (R02739, EC 5.3.1.9). Catalysed by glucose-6-phosphate isomerase: HMI59_11385.
* D-Glucono-1,5-lactone 6-phosphate <=> 6-Phospho-D-gluconate. D-Glucono-1,5-lactone 6-phosphate + H2O <=> 6-Phospho-D-gluconate (R02035, EC 3.1.1.31). Catalysed by 6-phosphogluconolactonase: pgl (HMI59_11400).
* 6-Phospho-D-gluconate <=> D-Ribulose 5-phosphate. 6-Phospho-D-gluconate + NADP+ <=> D-Ribulose 5-phosphate + CO2 + NADPH + H+ (R01528, EC 1.1.1.44). Catalysed by 6-phosphogluconate dehydrogenase: gndA (HMI59_09825), gnd (HMI59_21055).
* 6-Phospho-D-gluconate <=> D-Ribulose 5-phosphate. 6-Phospho-D-gluconate + NAD+ <=> D-Ribulose 5-phosphate + CO2 + NADH + H+ (R10221, EC 1.1.1.343). Catalysed by 6-phosphogluconate dehydrogenase: gndA, gnd.
* alpha-D-Glucose 6-phosphate <=> beta-D-Fructose 6-phosphate (R02740, EC 5.3.1.9). Catalysed by glucose-6-phosphate isomerase: HMI59_11385.
* alpha-D-Glucose 6-phosphate <=> D-Fructose 6-phosphate (R13199, EC 5.3.1.9). Catalysed by glucose-6-phosphate isomerase: HMI59_11385.
* D-Glucose 6-phosphate <=> D-Fructose 6-phosphate (R00771, EC 5.3.1.9). Catalysed by glucose-6-phosphate isomerase: HMI59_11385.
* myo-Inositol <=> 2,4,6/3,5-Pentahydroxycyclohexanone. myo-Inositol + NAD+ <=> 2,4,6/3,5-Pentahydroxycyclohexanone + NADH + H+ (R01183, EC 1.1.1.18). Catalysed by myo-inositol 2-dehydrogenase / D-chiro-inositol 1-dehydrogenase: iolG (HMI59_12060).
* Starch <=> D-Glucose 1-phosphate. Starch + Orthophosphate <=> Amylose + D-Glucose 1-phosphate (R02111, EC 2.4.1.1). Catalysed by glycogen phosphorylase: glgP (HMI59_17265).
* Starch <=> Maltose + Dextrin. Starch <=> Dextrin + Maltose (R02112, EC 3.2.1.1). Catalysed by maltose alpha-D-glucosyltransferase / alpha-amylase: treS (HMI59_17255).
* Maltodextrin <=> Maltose. Maltodextrin + H2O <=> Maltose (R11262, EC 3.2.1.1). Catalysed by maltose alpha-D-glucosyltransferase / alpha-amylase: treS.
* Succinate <=> Succinyl-CoA. ATP + Succinate + CoA <=> ADP + Orthophosphate + Succinyl-CoA (R00405, EC 6.2.1.5). Catalysed by succinyl-CoA synthetase alpha subunit: sucD (HMI59_16480); succinyl-CoA synthetase beta subunit: sucC (HMI59_16485).
* Succinate <=> Fumarate. Quinone + Succinate <=> Hydroquinone + Fumarate (R02164, EC 1.3.5.1). Catalysed by succinate dehydrogenase flavoprotein subunit: HMI59_15445; succinate dehydrogenase iron-sulfur subunit: HMI59_15450; succinate dehydrogenase cytochrome b subunit: sdhC (HMI59_15435).
* beta-Citronellol <=> (R)-(+)-Citronellal. beta-Citronellol + NAD+ <=> (R)-(+)-Citronellal + NADH + H+ (R10125, EC 1.1.1.-). Catalysed by citronellol/citronellal dehydrogenase: HMI59_14680.
* AMP <=> ADP. ATP + AMP <=> 2 ADP (R00127, EC 2.7.4.3). Catalysed by adenylate kinase: HMI59_06225.
* IMP <=> 1-(5'-Phosphoribosyl)-5-formamido-4-imidazolecarboxamide. IMP + H2O <=> 1-(5'-Phosphoribosyl)-5-formamido-4-imidazolecarboxamide (R01127, EC 3.5.4.10). Catalysed by phosphoribosylaminoimidazolecarboxamide formyltransferase / IMP cyclohydrolase: purH (HMI59_15630).
* Xanthosine 5'-phosphate <=> Xanthine. Xanthosine 5'-phosphate + Diphosphate <=> Xanthine + 5-Phospho-alpha-D-ribose 1-diphosphate (R02142, EC 2.4.2.8). Catalysed by hypoxanthine phosphoribosyltransferase: hpt (HMI59_20505).
* Xanthosine 5'-phosphate <=> Xanthosine. Xanthosine 5'-phosphate + H2O <=> Xanthosine + Orthophosphate (R02719, EC 3.1.3.5). Catalysed by 5'-nucleotidase: HMI59_17475.
* Sulfate <=> Adenylyl sulfate. ATP + Sulfate <=> Diphosphate + Adenylyl sulfate (R00529, EC 2.7.7.4). Catalysed by sulfate adenylyltransferase subunit 2: cysD (HMI59_05475).
* N-Acetylornithine <=> L-Ornithine. N-Acetylornithine + H2O <=> Acetate + L-Ornithine (R00669, EC 3.5.1.16). Catalysed by acetylornithine deacetylase: HMI59_24835.
* L-Leucine <=> 4-Methyl-2-oxopentanoate. L-Leucine + 2-Oxoglutarate <=> 4-Methyl-2-oxopentanoate + L-Glutamate (R01090, EC 2.6.1.42). Catalysed by branched-chain amino acid aminotransferase: HMI59_08565.
* Prunasin <=> Mandelonitrile. Prunasin + H2O <=> Mandelonitrile + D-Glucose (R02558, EC 3.2.1.21). Catalysed by beta-glucosidase: HMI59_19565.
* Prunasin <=> Amygdalin. Prunasin + D-Glucose <=> Amygdalin + H2O (R02985, EC 3.2.1.21). Catalysed by beta-glucosidase: HMI59_19565.
* Links (S)-2-Methylbutanoyl-CoA and CoA. (S)-2-Methylbutanoyl-CoA + Enzyme N6-(dihydrolipoyl)lysine <=> CoA + [Dihydrolipoyllysine-residue (2-methylpropanoyl)transferase] S-(2-methylbutanoyl)dihydrolipoyllysine (R03174, EC 2.3.1.168). Catalysed by 2-oxoisovalerate dehydrogenase E2 component (dihydrolipoyl transacylase): HMI59_01820.
* 5-Phosphoribosylamine <=> 5'-Phosphoribosylglycinamide. ATP + 5-Phosphoribosylamine + Glycine <=> ADP + Orthophosphate + 5'-Phosphoribosylglycinamide (R04144, EC 6.3.4.13). Catalysed by phosphoribosylamine---glycine ligase: purD (HMI59_03990).
* 5'-Phosphoribosyl-N-formylglycinamide <=> 2-(Formamido)-N1-(5'-phosphoribosyl)acetamidine. ATP + 5'-Phosphoribosyl-N-formylglycinamide + L-Glutamine + H2O <=> ADP + Orthophosphate + 2-(Formamido)-N1-(5'-phosphoribosyl)acetamidine + L-Glutamate (R04463, EC 6.3.5.3). Catalysed by phosphoribosylformylglycinamidine synthase subunit PurS: purS (HMI59_18330); phosphoribosylformylglycinamidine synthase subunit PurQ / glutaminase: purQ; phosphoribosylformylglycinamidine synthase subunit PurL: purL (HMI59_18340).
* 5-Carboxyamino-1-(5-phospho-D-ribosyl)imidazole <=> 1-(5-Phospho-D-ribosyl)-5-amino-4-imidazolecarboxylate (R07405, EC 5.4.99.18). Catalysed by 5-(carboxyamino)imidazole ribonucleotide mutase: purE (HMI59_15150).
* 1-(5-Phospho-D-ribosyl)-5-amino-4-imidazolecarboxylate <=> 1-(5'-Phosphoribosyl)-5-amino-4-(N-succinocarboxamide)-imidazole. ATP + 1-(5-Phospho-D-ribosyl)-5-amino-4-imidazolecarboxylate + L-Aspartate <=> ADP + Orthophosphate + 1-(5'-Phosphoribosyl)-5-amino-4-(N-succinocarboxamide)-imidazole (R04591, EC 6.3.2.6). Catalysed by phosphoribosylaminoimidazole-succinocarboxamide synthase: HMI59_03995.
* 1-(5'-Phosphoribosyl)-5-amino-4-(N-succinocarboxamide)-imidazole <=> 1-(5'-Phosphoribosyl)-5-amino-4-imidazolecarboxamide. 1-(5'-Phosphoribosyl)-5-amino-4-(N-succinocarboxamide)-imidazole <=> Fumarate + 1-(5'-Phosphoribosyl)-5-amino-4-imidazolecarboxamide (R04559, EC 4.3.2.2). Catalysed by adenylosuccinate lyase: purB (HMI59_01785).
* 1-(5'-Phosphoribosyl)-5-amino-4-imidazolecarboxamide <=> 1-(5'-Phosphoribosyl)-5-formamido-4-imidazolecarboxamide. 10-Formyltetrahydrofolate + 1-(5'-Phosphoribosyl)-5-amino-4-imidazolecarboxamide <=> Tetrahydrofolate + 1-(5'-Phosphoribosyl)-5-formamido-4-imidazolecarboxamide (R04560, EC 2.1.2.3). Catalysed by phosphoribosylaminoimidazolecarboxamide formyltransferase / IMP cyclohydrolase: purH.
* UDP-glucose <=> D-Glucose 1-phosphate. UTP + D-Glucose 1-phosphate <=> Diphosphate + UDP-glucose (R00289, EC 2.7.7.9). Catalysed by UTP--glucose-1-phosphate uridylyltransferase: galU (HMI59_05085), galU (HMI59_06600).
* D-Fructose <=> D-Fructose 6-phosphate. ATP + D-Fructose <=> ADP + D-Fructose 6-phosphate (R00760, EC 2.7.1.4). Catalysed by fructokinase: HMI59_19145.
* alpha,alpha'-Trehalose 6-phosphate <=> alpha,alpha-Trehalose. alpha,alpha'-Trehalose 6-phosphate + H2O <=> alpha,alpha-Trehalose + Orthophosphate (R02778, EC 3.1.3.12). Catalysed by trehalose 6-phosphate phosphatase: otsB (HMI59_17120).
* (S)-3-Methyl-2-oxopentanoic acid + Enzyme N6-(lipoyl)lysine <=> [Dihydrolipoyllysine-residue (2-methylpropanoyl)transferase] S-(2-methylbutanoyl)dihydrolipoyllysine + CO2 (R04225, EC 1.2.4.4). Catalysed by 2-oxoisovalerate dehydrogenase E1 component subunit alpha: pdhA (HMI59_01810), pdhA (HMI59_14235).
* Enzyme N6-(dihydrolipoyl)lysine + NAD+ <=> Enzyme N6-(lipoyl)lysine + NADH + H+ (R07618, EC 1.8.1.4). Catalysed by dihydrolipoyl dehydrogenase: lpdA.

Other genes on the map:
* HMI59_17005: hydrolase [K12251; EC 3.5.1.53]

Modules complete in this genome:
* Valine/isoleucine biosynthesis, pyruvate => valine / 2-oxobutanoate => isoleucine (M00019)
* Cysteine biosynthesis, serine => cysteine (M00021)
* Shikimate pathway, phosphoenolpyruvate + erythrose-4P => chorismate (M00022)
* C10-C20 isoprenoid biosynthesis, bacteria (M00364)
* Histidine biosynthesis, PRPP => histidine (M00026)
* Leucine biosynthesis, 2-oxoisovalerate => 2-oxoisocaproate (M00432)
* dTDP-L-Rha biosynthesis, Glc-1P => dTDP-L-Rha (M00793)
